Lactobacillus taiwanensis strain 103j (Tjmoutinho/Lactobacillus): Pyruvate metabolism
Organism: Lactobacillus taiwanensis
7 reactions and 9 genes.
The model file names no subsystems; reactions are grouped by the subsystem or pathway that their identifiers have in BiGG, VMH, KEGG or MetaCyc, so a group may be only a fragment of its pathway.

1. (R)-Lactate:ferricytochrome-c 2-oxidoreductase, EC 1.1.2.4
   2 Cytochrome c3+ + D-Lactate ⇌ Pyruvate + 2 H+ + 2 Cytochrome c2+  (cytosol)
   Genes: 508451_._27_._peg_._731

2. Pyruvate:oxygen 2-oxidoreductase (phosphorylating), EC 1.2.3.3
   O2 + Phosphate + Pyruvate + H+ → CO2 + H2O2 + Acetylphosphate  (cytosol)
   Genes: 508451_._27_._peg_._791

3. (R)-Lactate:NAD+ oxidoreductase, EC 1.1.1.28
   NAD + D-Lactate ⇌ NADH + Pyruvate + H+  (cytosol)
   Genes: 508451_._27_._peg_._731 or 508451_._27_._peg_._731

4. (S)-Lactate:ferricytochrome-c 2-oxidoreductase, EC 1.1.2.3
   2 Cytochrome c3+ + L-Lactate ⇌ Pyruvate + 2 H+ + 2 Cytochrome c2+  (cytosol)
   Genes: 508451_._27_._peg_._1081 or 508451_._27_._peg_._1832 or 508451_._27_._peg_._356 or 508451_._27_._peg_._987

5. phosphate:oxaloacetate carboxy-lyase (adding phosphate;phosphoenolpyruvate-forming), EC 4.1.1.31
   Phosphate + Oxaloacetate + H+ ⇌ H2O + CO2 + Phosphoenolpyruvate  (cytosol)
   Genes: 508451_._27_._peg_._416

6. oxaloacetate carboxy-lyase (pyruvate-forming), EC 1.1.1.38, 1.1.1.40, 4.1.1.112
   Oxaloacetate + H+ → CO2 + Pyruvate  (cytosol)
   Genes: 508451_._27_._peg_._469

7. (S)-lactate acetaldehyde-lyase (formate-forming), EC 4.1.2.36
   L-Lactate ⇌ Formate + Acetaldehyde  (cytosol)
   Genes: 508451_._27_._peg_._1409